One subsystem of Path2Models BMID000000141113, a genome-scale metabolic model of Tetragenococcus halophilus (strain DSM 20338 / JCM 20259 / NCIMB 9735 / NBRC 12172): 22 reactions and 26 genes.
The model assigns no subsystems; reactions are grouped by the KEGG pathway of their KEGG reaction, so a group may be only a fragment of its pathway. Arrows are two-way because the pipeline did not curate directions.

reaction | equation | compartment | EC | gene rule | PMID
Succinate:ubiquinone oxidoreductase | succinate(2-) + Ubiquinone ⇌ Ubiquinol + fumarate(2-) | intracellular | 1.3.5.1 | TEH_04750 or TEH_04760 | -
(S)-malate hydro-lyase (fumarate-forming) | H2O + fumarate(2-) ⇌ (S)-malate | intracellular | 4.2.1.2 | TEH_05750 or MetaCyc_GJV6_577_MONOMER | -
(S)-malate:NAD+ oxidoreductase | H(+) + NADH(2-) + oxaloacetate ⇌ NAD(+) + (S)-malate | intracellular | 1.1.1.299, 1.1.1.37, 1.1.1.38 | MetaCyc_GJV6_2526_MONOMER | -
enzyme N6-(dihydrolipoyl)lysine:NAD+ oxidoreductase | H(+) + NADH(2-) + Enzyme N6-(lipoyl)lysine ⇌ dihydrolipoylprotein + NAD(+) | intracellular | 1.8.1.4 | TEH_01210 or TEH_15260 or TEH_01220 or TEH_01230 or TEH_01240 or TEH_15270 or TEH_15280 or TEH_15290 | -
acetyl-CoA:enzyme N6-(dihydrolipoyl)lysine S-acetyltransferase | dihydrolipoylprotein + acetyl-CoA(4-) ⇌ CoA + [Dihydrolipoyllysine-residue acetyltransferase] S-acetyldihydrolipoyllysine | intracellular | 2.3.1.12 | TEH_01240 or TEH_15270 or TEH_01210 or TEH_01220 or TEH_01230 or TEH_15260 or TEH_15280 or TEH_15290 | -
R03270 | H(+) + [Dihydrolipoyllysine-residue acetyltransferase] S-acetyldihydrolipoyllysine + Thiamine diphosphate ⇌ 2-Hydroxyethyl-ThPP + Enzyme N6-(lipoyl)lysine | intracellular | 1.2.4.1 | TEH_01220 or TEH_01230 or TEH_15280 or TEH_15290 or TEH_01210 or TEH_01240 or TEH_15260 or TEH_15270 | -
pyruvate:thiamin diphosphate acetaldehydetransferase (decarboxylating) | H(+) + H(+) + pyruvate + Thiamine diphosphate ⇌ CO(2) + 2-Hydroxyethyl-ThPP | intracellular | 1.2.4.1, 2.2.1.6, 4.1.1.1 | TEH_01220 or TEH_01230 or TEH_15280 or TEH_15290 or TEH_01210 or TEH_01240 or TEH_15260 or TEH_15270 or MetaCyc_GJV6_1543_MONOMER or MetaCyc_GJV6_1544_MONOMER | -
ATP:oxaloacetate carboxy-lyase (transphosphorylating;phosphoenolpyruvate-forming) | CO(2) + ADP + phosphoenolpyruvate ⇌ ATP + oxaloacetate | intracellular | 4.1.1.49 | TEH_21520 | -
Pyruvate:carbon-dioxide ligase (ADP-forming) | pyruvate + ATP + bicarbonate ⇌ H(+) + oxaloacetate + ADP + phosphate | intracellular | 6.4.1.1 | TEH_15200 or TEH_07910 or MetaCyc_GJV6_1535_MONOMER | -
GTP:oxaloacetate carboxy-lyase (adding GTP;phosphoenolpyruvate-forming) | H(+) + oxaloacetate + GTP ⇌ CO(2) + GDP(2-) + phosphoenolpyruvate | intracellular | 4.1.1.32 | TEH_21520 | -
Isocitrate:NAD+ oxidoreductase (decarboxylating) | NAD(+) + isocitrate(3-) ⇌ NADH(2-) + CO(2) + 2-oxoglutarate | intracellular | 1.1.1.286, 1.1.1.41 | TEH_24000 | -
2-oxoglutarate:ferredoxin oxidoreductase (decarboxylating) | 2 H(+) + CO(2) + 2 reduced ferredoxin + succinyl-CoA(5-) ⇌ CoA + 2 oxidized ferredoxin + 2-oxoglutarate | intracellular | 1.2.7.3 | TEH_01210 or TEH_15260 | -
R00621 | 2 H(+) + 2-oxoglutarate + Thiamine diphosphate ⇌ CO(2) + 3-Carboxy-1-hydroxypropyl-ThPP | intracellular | 1.2.4.2 | TEH_01210 or TEH_15260 | -
R03316 | [Dihydrolipoyllysine-residue succinyltransferase] S-succinyldihydrolipoyllysine + Thiamine diphosphate ⇌ 3-Carboxy-1-hydroxypropyl-ThPP + Enzyme N6-(lipoyl)lysine | intracellular | 1.2.4.2 | TEH_01210 or TEH_15260 | -
pyruvate:ferredoxin 2-oxidoreductase (CoA-acetylating) | H(+) + CO(2) + reduced ferredoxin + acetyl-CoA(4-) ⇌ CoA + oxidized ferredoxin + pyruvate | intracellular | 1.2.7.-, 1.2.7.1 | TEH_01210 or TEH_01220 or TEH_01230 or TEH_01240 or TEH_15260 or TEH_15270 or TEH_15280 or TEH_15290 or TEH_15580 or TEH_06430 | -
ITP:oxaloacetate carboxy-lyase (adding ITP; phosphoenolpyruvate-forming) | H(+) + CO(2) + phosphoenolpyruvate + IDP ⇌ ITP(3-) + oxaloacetate | intracellular | 4.1.1.32, 4.1.1.49 | TEH_21520 | -
acetyl-CoA:oxaloacetate C-acetyltransferase (thioester-hydrolysing) | H2O + acetyl-CoA(4-) + oxaloacetate ⇌ H(+) + CoA + citrate | intracellular | 2.3.3.1, 2.3.3.3, 4.1.3.7 | TEH_07970 or TEH_07980 or TEH_07990 | -
acetyl-CoA:oxaloacetate C-acetyltransferase [(pro-S)-carboxymethyl-forming, ADP-phosphorylating] | CoA + citrate + ATP ⇌ acetyl-CoA(4-) + oxaloacetate + ADP + phosphate | intracellular | 2.3.3.8, 4.1.3.6 | TEH_07970 or TEH_07980 or TEH_07990 | -
citrate hydro-lyase (cis-aconitate-forming) | H2O + cis-aconitate(3-) ⇌ citrate | intracellular | 4.2.1.3, 4.2.1.4 | - | -
oxalosuccinate carboxy-lyase (2-oxoglutarate-forming) | H(+) + oxalatosuccinate(3-) ⇌ CO(2) + 2-oxoglutarate | intracellular | 1.1.1.41, 1.1.1.42, 4.1.1.- | TEH_24000 or MetaCyc_GJV6_2439_MONOMER | -
succinyl-CoA:enzyme N6-(dihydrolipoyl)lysine S-succinyltransferase | dihydrolipoylprotein + succinyl-CoA(5-) ⇌ CoA + [Dihydrolipoyllysine-residue succinyltransferase] S-succinyldihydrolipoyllysine | intracellular | 2.3.1.61 | TEH_01210 or TEH_15260 | -
Isocitrate:NADP+ oxidoreductase | H(+) + oxalatosuccinate(3-) + NADPH ⇌ NADP(+) + isocitrate(3-) | intracellular | 1.1.1.42 | TEH_24000 | -

Genes: TEH_01220, TEH_01230, TEH_15280, TEH_15290, TEH_01210, TEH_01240, TEH_15260, TEH_15270, MetaCyc_GJV6_1543_MONOMER, MetaCyc_GJV6_1544_MONOMER, TEH_21520, TEH_24000, TEH_05750, MetaCyc_GJV6_577_MONOMER, TEH_15200, TEH_07910, MetaCyc_GJV6_1535_MONOMER, TEH_15580, TEH_06430, TEH_04750, TEH_04760, TEH_07970, TEH_07980, TEH_07990, MetaCyc_GJV6_2439_MONOMER, MetaCyc_GJV6_2526_MONOMER

Subsystem: Citrate cycle (TCA cycle)